AGORA2 Staphylococcus epidermidis BVS058A4: Aminosugar metabolism
Organism: Staphylococcus epidermidis BVS058A4
10 reactions and 16 genes.

- N-acetyl-D-glucosamine 6-phosphate(2-) ⇌ N-Acetyl-D-glucosamine 1-phosphate in the cytosol. Phosphoacetylglucosamine Mutase (EC 5.4.2.3), encoded by WP_002477683.1 or HMPREF9281_RS01390. MetaNetX MNXR95250.
- N-Acetyl-D-glucosamine 1-phosphate + H+ + UTP → Diphosphate + UDP-N-acetyl-alpha-D-glucosamine(2-) in the cytosol. UDP-N-Acetylglucosamine Diphosphorylase (EC 2.7.7.23), encoded by 883130.3.2230_5_4.peg. MetaNetX MNXR105033.
- UDP-N-acetyl-alpha-D-glucosamine(2-) ⇌ UDP-N-acetyl-D-mannosamine in the cytosol. UDP-N-acetylglucosamine 2-epimerase (EC 5.1.3.14), encoded by HMPREF9281_RS01270 or WP_032606770.1. MetaNetX MNXR55976.
- UDP-N-acetyl-D-mannosamine + Undecaprenyl diphospho N-acetyl-glucosamine ⇌ N-Acetyl-beta-D-mannosaminyl-1,4-N-acetyl-D- glucosaminyldiphosphoundecaprenol + H+ + UDP in the cytosol. beta-1,4-N-acetylmannosaminyltransferase (EC 2.4.1.187), encoded by WP_002476364.1 or HMPREF9281_RS11780. MetaNetX MNXR71097.
- H2O + UDP-N-acetyl-alpha-D-glucosamine(2-) ⇌ N-acetyl-D-mannosamine + H+ + UDP in the cytosol. UDP-N-acetyl-D-glucosamine 2-epimerase (Hydrolysis) (EC 3.2.1.183, 5.1.3.14, 5.1.3.7), encoded by HMPREF9281_RS01270 or WP_032606770.1. KEGG R00414; MetaNetX MNXR105025.
- UDP-N-acetyl-alpha-D-glucosamine(2-) ⇌ UDP-N-acetyl-D-galactosamine(2-) in the cytosol. UDP-N-Acetylglucosamine 4-Epimerase (EC 5.1.3.7), no gene assigned. MetaNetX MNXR55978.
- Phosphoenolpyruvate + UDP-N-acetyl-alpha-D-glucosamine(2-) ⇌ phosphate + UDP-N-acetyl-3-O-(1-carboxyvinyl)-D-glucosamine in the cytosol. UDP-N-acetylglucosamine 1-carboxyvinyltransferase (EC 2.5.1.7), encoded by HMPREF9281_RS01215 or WP_002477700.1 or HMPREF9281_RS01330 or WP_002477691.1. MetaNetX MNXR55980.
- N-acetyl-D-glucosamine 6-phosphate(2-) + H2O → Acetate + D-Glucosamine 6-phosphate in the cytosol. N-Acetylglucosamine-6-Phosphate Deacetylase (EC 3.5.1.25), encoded by WP_002476400.1 or HMPREF9281_RS11490. Rhea 22939; KEGG R02059; MetaNetX MNXR95528.
- D-Glucosamine 6-phosphate + H2O → D-Fructose 6-phosphate + Ammonium in the cytosol. Glucosamine-6-Phosphate Deaminase (EC 3.5.99.6), encoded by WP_002477527.1 or HMPREF9281_RS02725. Rhea 12175; KEGG R00765; MetaNetX MNXR99905.
- D-Fructose 6-phosphate + L-glutamine → D-Glucosamine 6-phosphate + L-glutamate in the cytosol. Glutamine-Fructose-6-Phosphate Transaminase (EC 2.6.1.16), encoded by 883130.3.2129.peg. MetaNetX MNXR100107.

Genes: WP_002477683.1, HMPREF9281_RS01390, WP_002476400.1, HMPREF9281_RS11490, WP_002477527.1, HMPREF9281_RS02725, 883130.3.2129.peg, WP_002476364.1, HMPREF9281_RS11780, HMPREF9281_RS01270, WP_032606770.1, HMPREF9281_RS01215, WP_002477700.1, HMPREF9281_RS01330, WP_002477691.1, 883130.3.2230_5_4.peg